One subsystem of AGORA 1.03 Methanobrevibacter ruminantium M1, a genome-scale metabolic model of Methanobrevibacter ruminantium M1: 7 reactions and 6 genes.

reaction | equation | compartment | EC | gene rule | PMID
glutamate racemase | D-Glutamate ⇌ L-glutamate(1-) | cytosol | 5.1.1.3 | g.224117.CDS.391 | -
Glutamine Synthetase | ATP + L-glutamate(1-) + Ammonium → ADP + L-glutamine + H+ + phosphate | cytosol | 6.3.1.2 | g.224117.CDS.54 or g.224117.CDS.2012 | -
L-Glutamate:NADP+ oxidoreductase (transaminating) | 2 L-glutamate(1-) + NADP+ ⇌ 2-Oxoglutarate + L-glutamine + H+ + NADPH | cytosol | - | (g.224117.CDS.2085 or g.224117.CDS.553) and unknown gene | -
glutamate dehydrogenase (NADP) | L-glutamate(1-) + H2O + NADP+ ⇌ 2-Oxoglutarate + H+ + NADPH + Ammonium | cytosol | 1.4.1.13, 1.4.1.3, 1.4.1.4 | g.224117.CDS.1489 | -
glutamate synthase (NADH2) | 2-Oxoglutarate + L-glutamine + H+ + NADH → 2 L-glutamate(1-) + NAD+ | cytosol | 1.4.1.14 | - | -
glutamate dehydrogenase (NAD) | L-glutamate(1-) + H2O + NAD+ → 2-Oxoglutarate + H+ + NADH + Ammonium | cytosol | 1.4.1.2, 1.4.1.3, 1.4.1.4 | - | -
glutamate synthase (NADPH) | 2-Oxoglutarate + L-glutamine + H+ + NADPH → 2 L-glutamate(1-) + NADP+ | cytosol | 1.4.1.13 | - | -

Subsystem: Glutamate metabolism